# Taurine and hypotaurine metabolism - Streptococcus agalactiae CNCTC 10/84
KEGG pathway sagn00430
Organism: Streptococcus agalactiae CNCTC 10/84 (Prokaryotes > Bacteria > Bacilli > Streptococcus)
Genes are placed on KEGG's reference pathway by orthology. The organism may not use every step.
Class: Metabolism > Metabolism of other amino acids

Phosphate acetyltransferase-acetate kinase pathway, acetyl-CoA => acetate (module M00579, complete in this genome)
1) Acetyl-CoA <=> Acetyl phosphate. Acetyl-CoA + Orthophosphate <=> CoA + Acetyl phosphate (R00230, EC 2.3.1.8). Catalysed by phosphate acetyltransferase: pta (W903_1176).
2) Acetyl phosphate <=> Acetate. ATP + Acetate <=> ADP + Acetyl phosphate (R00315, EC 2.7.2.1). Catalysed by acetate kinase: ackA (W903_0235).

Modules complete in this genome
* Phosphate acetyltransferase-acetate kinase pathway, acetyl-CoA => acetate (M00579)
